# Cardiolipin Biosynthesis CL(18:0/18:1(9Z)/16:1(9Z)/18:1(11Z)) (SMP0069605, PW070618)

Organism: Mus musculus
Category: Metabolic

## Description
Cardiolipin (CL) is an important component of the inner mitochondrial membrane where it constitutes about 20% of the total lipid composition. It is essential for the optimal function of numerous enzymes that are involved in mitochondrial energy metabolism (Wikipedia). Cardiolipin biosynthesis occurs mainly in the mitochondria, but there also exists an alternative synthesis route for CDP-diacylglycerol that takes place in the endoplasmic reticulum. This second route may supplement this pathway. All membrane-localized enzymes are coloured dark green in the image. First, dihydroxyacetone phosphate (or glycerone phosphate) from glycolysis is used by the cytosolic enzyme glycerol-3-phosphate dehydrogenase [NAD(+)] to synthesize sn-glycerol 3-phosphate. Second, the mitochondrial outer membrane enzyme glycerol-3-phosphate acyltransferase esterifies an acyl-group to the sn-1 position of sn-glycerol 3-phosphate to form 1-acyl-sn-glycerol 3-phosphate (lysophosphatidic acid or LPA). Third, the enzyme 1-acyl-sn-glycerol-3-phosphate acyltransferase converts LPA into phosphatidic acid (PA or 1,2-diacyl-sn-glycerol 3-phosphate) by esterifying an acyl-group to the sn-2 position of the glycerol backbone. PA is then transferred to the inner mitochondrial membrane to continue cardiolipin synthesis. Fourth, magnesium-dependent phosphatidate cytidylyltransferase catalyzes the conversion of PA into CDP-diacylglycerol. Fifth, CDP-diacylglycerol--glycerol-3-phosphate 3-phosphatidyltransferase synthesizes phosphatidylglycerophosphate (PGP). Sixth, phosphatidylglycerophosphatase and protein-tyrosine phosphatase dephosphorylates PGP to form phosphatidylglycerol (PG). Last, cardiolipin synthase catalyzes the synthesis of cardiolipin by transferring a phosphatidyl group from a second CDP-diacylglycerol to PG. It requires a divalent metal cation cofactor.

## Reactions
1. NADH + Dihydroxyacetone phosphate + Hydrogen Ion => NAD + Glycerol 3-phosphate; enzyme: Glycerol-3-phosphate dehydrogenase [NAD(+)], cytoplasmic (Gpd1)
2. Stearoyl-CoA + Glycerol 3-phosphate => Coenzyme A + LPA(18:0/0:0); enzyme: Glycerol-3-phosphate acyltransferase 1, mitochondrial (Gpam)
3. LPA(18:0/0:0) + Oleoyl-CoA => Coenzyme A + PA(18:0/18:1(9Z)); enzyme: 1-acyl-sn-glycerol-3-phosphate acyltransferase epsilon (Agpat5)
4. Transport: PA(18:0/18:1(9Z)) [Mitochondrial Outer Membrane] => PA(18:0/18:1(9Z)) [Mitochondrial Inner Membrane]
5. Cytidine triphosphate + PA(18:0/18:1(9Z)) => CDP-DG(18:0/18:1(9Z)) + Pyrophosphate; enzyme: Phosphatidate cytidylyltransferase 2 (Cds2); EC 2.7.7.41
6. CDP-DG(18:0/18:1(9Z)) + Glycerol 3-phosphate => Cytidine monophosphate + PGP(18:0/18:1(9Z)); enzyme: CDP-diacylglycerol--glycerol-3-phosphate 3-phosphatidyltransferase, mitochondrial (Pgs1); EC 2.7.8.5
7. Water + PGP(18:0/18:1(9Z)) => PG(18:0/18:1(9Z)) + Phosphate; enzyme: Phosphatidylglycerophosphatase and protein-tyrosine phosphatase 1 (Ptpmt1)
8. PG(18:0/18:1(9Z)) + CDP-DG(16:1(9Z)/18:1(11Z)) => Cytidine monophosphate + CL(18:0/18:1(9Z)/16:1(9Z)/18:1(11Z)); enzyme: Cardiolipin synthase (CMP-forming) (Crls1)

## Linked pathways
Glycolysis via Dihydroxyacetone phosphate

## Proteins
Glycerol-3-phosphate acyltransferase 1, mitochondrial (Gpam, Q61586); Phosphatidylglycerophosphatase and protein-tyrosine phosphatase 1 (Ptpmt1, Q66GT5); CDP-diacylglycerol--glycerol-3-phosphate 3-phosphatidyltransferase, mitochondrial (Pgs1, Q8BHF7); Phosphatidate cytidylyltransferase 2 (Cds2, Q99L43); 1-acyl-sn-glycerol-3-phosphate acyltransferase epsilon (Agpat5, Q9D1E8); Cardiolipin synthase (CMP-forming) (Crls1, Q80ZM8); Glycerol-3-phosphate dehydrogenase [NAD(+)], cytoplasmic (Gpd1, P13707)

## Metabolites
CDP-DG(16:1(9Z)/18:1(11Z)); CDP-DG(18:0/18:1(9Z)); CL(18:0/18:1(9Z)/16:1(9Z)/18:1(11Z)); Coenzyme A; Cytidine monophosphate; Cytidine triphosphate; Dihydroxyacetone phosphate; Glycerol 3-phosphate; Hydrogen Ion; LPA(18:0/0:0); NAD; NADH; Oleoyl-CoA; PA(18:0/18:1(9Z)); PG(18:0/18:1(9Z)); PGP(18:0/18:1(9Z)); Phosphate; Pyrophosphate; Stearoyl-CoA; Water